Cardiolipin Biosynthesis CL(20:5(5Z,8Z,11Z,14Z,17Z)/20:4(5Z,8Z,11Z,14Z)/16:1(9Z)/20:4(5Z,8Z,11Z,14Z)) (SMP0250697)

Organism: Homo sapiens
Category: Metabolite Pathway / Metabolic

Description:
Cardiolipin (CL) is an important component of the inner mitochondrial membrane where it constitutes about 20% of the total lipid composition. It is essential for the optimal function of numerous enzymes that are involved in mitochondrial energy metabolism (Wikipedia). Cardiolipin biosynthesis occurs mainly in the mitochondria, but there also exists an alternative synthesis route for CDP-diacylglycerol that takes place in the endoplasmic reticulum. This second route may supplement this pathway. All membrane-localized enzymes are coloured dark green in the image. First, dihydroxyacetone phosphate (or glycerone phosphate) from glycolysis is used by the cytosolic enzyme glycerol-3-phosphate dehydrogenase [NAD(+)] to synthesize sn-glycerol 3-phosphate. Second, the mitochondrial outer membrane enzyme glycerol-3-phosphate acyltransferase esterifies an acyl-group to the sn-1 position of sn-glycerol 3-phosphate to form 1-acyl-sn-glycerol 3-phosphate (lysophosphatidic acid or LPA). Third, the enzyme 1-acyl-sn-glycerol-3-phosphate acyltransferase converts LPA into phosphatidic acid (PA or 1,2-diacyl-sn-glycerol 3-phosphate) by esterifying an acyl-group to the sn-2 position of the glycerol backbone. PA is then transferred to the inner mitochondrial membrane to continue cardiolipin synthesis. Fourth, magnesium-dependent phosphatidate cytidylyltransferase catalyzes the conversion of PA into CDP-diacylglycerol. Fifth, CDP-diacylglycerol--glycerol-3-phosphate 3-phosphatidyltransferase synthesizes phosphatidylglycerophosphate (PGP). Sixth, phosphatidylglycerophosphatase and protein-tyrosine phosphatase dephosphorylates PGP to form phosphatidylglycerol (PG). Last, cardiolipin synthase catalyzes the synthesis of cardiolipin by transferring a phosphatidyl group from a second CDP-diacylglycerol to PG. It requires a divalent metal cation cofactor.

Proteins:
Glycerol-3-phosphate dehydrogenase [NAD(+)], cytoplasmic (GPD1, P21695); 1-Acyl-sn-glycerol-3-phosphate acyltransferase epsilon (AGPAT5, Q9NUQ2); Phosphatidate cytidylyltransferase 2 (CDS2, O95674); CDP-diacylglycerol--glycerol-3-phosphate 3-phosphatidyltransferase, mitochondrial (PGS1, Q32NB8); Phosphatidylglycerophosphatase and protein-tyrosine phosphatase 1 (PTPMT1, Q8WUK0); Cardiolipin synthase (CRLS1, Q9UJA2); Glycerol-3-phosphate acyltransferase

Genes in the diagram:
GPAM

Metabolites:
Arachidonyl-CoA; CDP-DG(16:1(9Z)/20:4(5Z,8Z,11Z,14Z)); Coenzyme A; Cytidine monophosphate; Cytidine triphosphate; Dihydroxyacetone phosphate; Eicosapentaenoyl-CoA; Glycerol 3-phosphate; Hydrogen Ion; LysoPA(20:5(5Z,8Z,11Z,14Z,17Z)/0:0); NAD; NADH; PA(20:5(5Z,8Z,11Z,14Z,17Z)/20:4(5Z,8Z,11Z,14Z)); PG(16:0/16:0); Phosphate; Pyrophosphate; Water

Reactions among these elements:
1. Dihydroxyacetone phosphate + NADH => Glycerol 3-phosphate + NAD; enzyme: Glycerol-3-phosphate dehydrogenase [NAD(+)], cytoplasmic (GPD1)
2. Eicosapentaenoyl-CoA + Glycerol 3-phosphate => Coenzyme A + LysoPA(20:5(5Z,8Z,11Z,14Z,17Z)/0:0); enzyme: Glycerol-3-phosphate acyltransferase (GPAM)

References:
PMID 16678169, PMID 21173190, PMID 22409430, PMID 18238778, PMID 16460752, PMID 24549054, PMID 7772607, PMID 14702039, PMID 17974005